Tryptophan metabolism in Burkholderia mallei ATCC 23344
Subsystem of KBase model GCF_000011705.1, a genome-scale metabolic model of Burkholderia mallei ATCC 23344. It holds 4 reactions and 5 genes.
The model file names no subsystems; reactions are grouped by the subsystem or pathway that their identifiers have in BiGG, VMH, KEGG or MetaCyc, so a group may be only a fragment of its pathway.

1. 3-Hydroxy-L-kynurenine hydrolase (rxn01930_c0), EC 3.7.1.3
   H2O + 3-Hydroxy-L-kynurenine → L-Alanine + H+ + 3-Hydroxyanthranilate  (cytosol)
   Genes: BMA0352
   KEGG R02668

2. Indole-3-acetamide amidohydrolase (rxn02222_c0), EC 3.5.1.4
   H2O + Indole-3-acetamide → NH3 + Indoleacetate  (cytosol)
   Genes: BMAA0369
   KEGG R03096

3. L-tryptophan:oxygen 2,3-oxidoreductase (decyclizing) (rxn00478_c0), EC 1.13.11.11, 1.13.11.52
   O2 + L-Tryptophan → N-Formylkynurenine  (cytosol)
   Genes: BMA0351
   KEGG R00678

4. N-Formyl-L-kynurenine amidohydrolase (rxn01437_c0), EC 3.5.1.9
   H2O + N-Formylkynurenine ⇌ Formate + H+ + L-Kynurenine  (cytosol)
   Genes: BMA0353 and BMA1414.1 [BMA1414_._1]
   KEGG R01959

Genes: BMA0352, BMA0353, BMA1414.1, BMAA0369, BMA0351